One subsystem of Psychrobacter_sp__S7_bc06__testmultiplegenomes_RAST_fbamodel_SEED_model (TheMEMOLab/SalmonMicrobialGenomeAtlas_SMGA), a genome-scale metabolic model of Psychrobacter sp.: 7 reactions and 11 genes.
The model file names no subsystems; reactions are grouped by the subsystem or pathway that their identifiers have in BiGG, VMH, KEGG or MetaCyc, so a group may be only a fragment of its pathway.

1. isocitrate glyoxylate lyase succinate forming, EC 4.1.3.1
   Isocitrate → Succinate + Glyoxalate  (cytosol_0)
   Genes: Psychrobacter_sp._S7_bc06__testmultiplegenomes.RAST.CDS.1958

2. Glycolate:NADP+ oxidoreductase, EC 1.1.1.26, 1.1.1.79
   NADPH + Glyoxalate + H+ → NADP + Glycolate  (cytosol_0)
   Genes: Psychrobacter_sp._S7_bc06__testmultiplegenomes.RAST.CDS.2467

3. hydrogen-peroxide:hydrogen-peroxide oxidoreductase, EC 1.11.1.21, 1.11.1.6
   2 H2O + O2 → 2 H2O2  (cytosol_0)
   Genes: Psychrobacter_sp._S7_bc06__testmultiplegenomes.RAST.CDS.1127 or Psychrobacter_sp._S7_bc06__testmultiplegenomes.RAST.CDS.2130 or Psychrobacter_sp._S7_bc06__testmultiplegenomes.RAST.CDS.643

4. 10-Formyltetrahydrofolate amidohydrolase, EC 3.5.1.10
   H2O + 10-Formyltetrahydrofolate → Formate + H+ + Tetrahydrofolate  (cytosol_0)
   Genes: Psychrobacter_sp._S7_bc06__testmultiplegenomes.RAST.CDS.2118

5. Formate:NAD+ oxidoreductase, EC 1.17.1.9, 1.2.1.2
   NAD + Formate → NADH + CO2  (cytosol_0)
   Genes: Psychrobacter_sp._S7_bc06__testmultiplegenomes.RAST.CDS.891

6. L-Glutamate:ferredoxin oxidoreductase (transaminating), EC 1.4.7.1
   2-Oxoglutarate + L-Glutamine + 2 H+ + 2 Reducedferredoxin → 2 L-Glutamate + 2 Oxidizedferredoxin  (cytosol_0)
   Genes: Psychrobacter_sp._S7_bc06__testmultiplegenomes.RAST.CDS.1662

7. 2-Phosphoglycolate phosphohydrolase, EC 3.1.3.18
   H2O + 2-Phosphoglycolate → Phosphate + Glycolate  (cytosol_0)
   Genes: Psychrobacter_sp._S7_bc06__testmultiplegenomes.RAST.CDS.2654 or Psychrobacter_sp._S7_bc06__testmultiplegenomes.RAST.CDS.120 or Psychrobacter_sp._S7_bc06__testmultiplegenomes.RAST.CDS.120 or Psychrobacter_sp._S7_bc06__testmultiplegenomes.RAST.CDS.308

Genes: Psychrobacter_sp._S7_bc06__testmultiplegenomes.RAST.CDS.1958, Psychrobacter_sp._S7_bc06__testmultiplegenomes.RAST.CDS.2467, Psychrobacter_sp._S7_bc06__testmultiplegenomes.RAST.CDS.1127, Psychrobacter_sp._S7_bc06__testmultiplegenomes.RAST.CDS.2130, Psychrobacter_sp._S7_bc06__testmultiplegenomes.RAST.CDS.643, Psychrobacter_sp._S7_bc06__testmultiplegenomes.RAST.CDS.891, Psychrobacter_sp._S7_bc06__testmultiplegenomes.RAST.CDS.2118, Psychrobacter_sp._S7_bc06__testmultiplegenomes.RAST.CDS.1662, Psychrobacter_sp._S7_bc06__testmultiplegenomes.RAST.CDS.2654, Psychrobacter_sp._S7_bc06__testmultiplegenomes.RAST.CDS.120, Psychrobacter_sp._S7_bc06__testmultiplegenomes.RAST.CDS.308

Subsystem: Glyoxylate and dicarboxylate metabolism